One subsystem of PlantCoreMetabolism v1.3.0 (Toepfer-Lab/Metabolic_Plasticity_C4), a genome-scale metabolic model of an organism or community that the file does not name: 6 reactions.

- L-Threonine => 2-OXOBUTANOATE + NH3 in the plastid. THREDEHYD-RXN:Threonine dehydratase (EC 4.3.1.19), no gene assigned.
- H+ + Pyruvate + 2-OXOBUTANOATE => 2-ACETO-2-HYDROXY-BUTYRATE + CARBON-DIOXIDE in the plastid. ACETOOHBUTSYN-RXN:Acetolactate synthase (EC 2.2.1.6), no gene assigned.
- H+ + 2-ACETO-2-HYDROXY-BUTYRATE + NADPH => NADP + 1-KETO-2-METHYLVALERATE in the plastid. ACETOOHBUTREDUCTOISOM-RXN:Ketol-acid reductoisomerase (EC 1.1.1.86), no gene assigned.
- 1-KETO-2-METHYLVALERATE => H2O + 2-KETO-3-METHYL-VALERATE in the plastid. DIHYDROXYMETVALDEHYDRAT-RXN:Dihydroxy-acid dehydratase (EC 4.2.1.9), no gene assigned.
- L-Isoleucine + 2-KETOGLUTARATE <=> L-Glutamate + 2-KETO-3-METHYL-VALERATE in the plastid. BRANCHED-CHAINAMINOTRANSFERILEU-RXN:Branched-chain amino acid aminotransferase (EC 2.6.1.42), no gene assigned.
- 2-KETOGLUTARATE + L-Isoleucine <=> L-Glutamate + 2-KETO-3-METHYL-VALERATE in the mitochondrion. BRANCHED-CHAINAMINOTRANSFERILEU-RXN:Branched-chain amino acid aminotransferase (EC 2.6.1.42), no gene assigned.

Subsystem: isoleucinebiosynthesisI(fromthreonine)